Xylene degradation - Lysinibacillus sp. SGAir0095
KEGG pathway lyg00622
Organism: Lysinibacillus sp. SGAir0095 (Prokaryotes > Bacteria > Bacilli > Lysinibacillus)
Projected from a reference pathway through KEGG orthologs, so not all of it need apply to this organism.
Class: Metabolism > Xenobiotics biodegradation and metabolism

## Reactions
  2-Hydroxy-2,4-pentadienoate => 4-Hydroxy-2-oxopentanoate. 2-Hydroxy-2,4-pentadienoate + H2O <=> 4-Hydroxy-2-oxopentanoate (R02601, EC 4.2.1.80). Catalysed by 2-keto-4-pentenoate hydratase: C1N55_08065.
  4-Hydroxy-2-oxopentanoate => Pyruvate + Acetaldehyde. Acetaldehyde + Pyruvate <=> 4-Hydroxy-2-oxopentanoate (R00750, EC 4.1.3.39). Catalysed by 4-hydroxy 2-oxovalerate aldolase: dmpG (C1N55_08075).
  Acetaldehyde <=> Acetyl-CoA. Acetaldehyde + CoA + NAD+ <=> Acetyl-CoA + NADH + H+ (R00228, EC 1.2.1.10). Catalysed by acetaldehyde/propanal dehydrogenase: C1N55_08070.
  4-Methylcatechol => 2-Hydroxy-5-methyl-cis,cis-muconic semialdehyde. 4-Methylcatechol + Oxygen <=> 2-Hydroxy-5-methyl-cis,cis-muconic semialdehyde (R05295, EC 1.13.11.2). Catalysed by catechol 2,3-dioxygenase: C1N55_08145; catechol 2,3-dioxygenase: C1N55_16720.
  2-Hydroxy-5-methyl-cis,cis-muconate <=> 2-Oxo-5-methyl-cis-muconate (R05389, EC 5.3.2.6). Catalysed by 4-oxalocrotonate tautomerase: C1N55_02720, C1N55_15220, C1N55_04055.
  2-Hydroxy-5-methyl-cis,cis-muconic semialdehyde => 2-Hydroxy-cis-hex-2,4-dienoate. 2-Hydroxy-5-methyl-cis,cis-muconic semialdehyde + H2O <=> Formate + 2-Hydroxy-cis-hex-2,4-dienoate (R05865, EC 3.7.1.9). Catalysed by 2-hydroxymuconate-semialdehyde hydrolase: C1N55_08045, C1N55_08150.
  Propanal <=> Propanoyl-CoA. Propanal + NAD+ + CoA <=> Propanoyl-CoA + NADH + H+ (R09097, EC 1.2.1.87). Catalysed by acetaldehyde/propanal dehydrogenase: C1N55_08070.
  2,3-Dihydroxytoluene => 2-Hydroxy-6-keto-2,4-heptadienoate. 2,3-Dihydroxytoluene + Oxygen <=> 2-Hydroxy-6-keto-2,4-heptadienoate (R04089, EC 1.13.11.2). Catalysed by catechol 2,3-dioxygenase: C1N55_08145; catechol 2,3-dioxygenase: C1N55_16720.

## Modules complete in this genome
  Catechol meta-cleavage, catechol => acetyl-CoA / 4-methylcatechol => propanoyl-CoA (M00569)
